Pyruvate metabolism in Prochlorococcus marinus (strain MIT 9303)
Subsystem of Path2Models BMID000000140761, a genome-scale metabolic model of Prochlorococcus marinus (strain MIT 9303). It holds 25 reactions and 27 genes.
The model assigns no subsystems; reactions are grouped by the KEGG pathway of their KEGG reaction, so a group may be only a fragment of its pathway. Arrows are two-way because the pipeline did not curate directions.

reaction | equation | compartment | EC | gene rule | PMID
MNXR3231_i: (R)-S-Lactoylglutathione methylglyoxal-lyase (isomerizing) | methylglyoxal + glutathione <-> (R)-S-lactoylglutathionate(1-) | intracellular | 4.4.1.5 | P9303_27731 | -
MNXR2772_i: (R)-S-Lactoylglutathione hydrolase | H(+) + (R)-lactate + glutathione <-> (R)-S-lactoylglutathionate(1-) + H2O | intracellular | 3.1.2.6 | P9303_08221 | -
MNXR658_i: Acetaldehyde:NADP+ oxidoreductase | H2O + NADP(+) + acetaldehyde <-> 2 H(+) + acetate + NADPH | intracellular | 1.2.1.3, 1.2.1.4, 1.2.1.5 | P9303_21711 | -
MNXR657_i: Acetaldehyde:NAD+ oxidoreductase | H2O + acetaldehyde + NAD(+) <-> 2 H(+) + NADH(2-) + acetate | intracellular | 1.17.1.4, 1.2.1.18, 1.2.1.19, 1.2.1.21, 1.2.1.22, 1.2.1.24, 1.2.1.28, 1.2.1.3, 1.2.1.31, 1.2.1.32, 1.2.1.36, 1.2.1.39, 1.2.1.41, 1.2.1.46, 1.2.1.47, 1.2.1.48, 1.2.1.5, 1.2.1.69, 1.2.1.8, 1.5.1.12 | P9303_21711 | -
MNXR56306_i: ATP:acetate adenylyltransferase | H(+) + acetate + ATP <-> diphosphate(3-) + acetyl AMP | intracellular | 6.2.1.1 | P9303_18991 | -
MNXR56276_i: acetyl adenylate:CoA acetyltransferase | H(+) + AMP + acetyl-CoA(4-) <-> CoA + acetyl AMP | intracellular | 6.2.1.1 | P9303_18991 | -
MNXR9724_i: Acetate:CoA ligase (ADP-forming) | CoA + acetate + ATP <-> acetyl-CoA(4-) + ADP + phosphate | intracellular | 6.2.1.13 | P9303_18991 | -
MNXR15075_i: acetyl-CoA:enzyme N6-(dihydrolipoyl)lysine S-acetyltransferase | dihydrolipoylprotein + acetyl-CoA(4-) <-> CoA + [Dihydrolipoyllysine-residue acetyltransferase] S-acetyldihydrolipoyllysine | intracellular | 2.3.1.12 | P9303_21291 or P9303_01031 or P9303_01041 or P9303_16211 or P9303_19591 or P9303_19781 | -
MNXR59470_i: R03270 | H(+) + [Dihydrolipoyllysine-residue acetyltransferase] S-acetyldihydrolipoyllysine + Thiamine diphosphate <-> 2-Hydroxyethyl-ThPP + Enzyme N6-(lipoyl)lysine | intracellular | 1.2.4.1 | P9303_01031 or P9303_01041 or P9303_16211 or P9303_19591 or P9303_19781 or P9303_21291 | -
MNXR59103_i: pyruvate:thiamin diphosphate acetaldehydetransferase (decarboxylating) | H(+) + H(+) + pyruvate + Thiamine diphosphate <-> CO(2) + 2-Hydroxyethyl-ThPP | intracellular | 1.2.4.1, 2.2.1.6, 4.1.1.1 | P9303_01031 or P9303_01041 or P9303_16211 or P9303_19591 or P9303_01441 or P9303_07681 or P9303_08471 or P9303_19781 or P9303_21291 | -
MNXR4381_i: phosphate:oxaloacetate carboxy-lyase (adding phosphate;phosphoenolpyruvate-forming) | H(+) + oxaloacetate + phosphate <-> CO(2) + H2O + phosphoenolpyruvate | intracellular | 4.1.1.31 | P9303_22741 | -
MNXR56605_i: pyruvate:ferredoxin 2-oxidoreductase (CoA-acetylating) | H(+) + CO(2) + reduced ferredoxin + acetyl-CoA(4-) <-> CoA + oxidized ferredoxin + pyruvate | intracellular | 1.2.7.-, 1.2.7.1 | P9303_01031 or P9303_01041 or P9303_16211 or P9303_19591 or P9303_19781 or P9303_21291 or P9303_17211 | -
MNXR4545_i: ATP:pyruvate 2-O-phosphotransferase | pyruvate + ATP <-> H(+) + ADP + phosphoenolpyruvate | intracellular | 2.7.1.40 | P9303_15431 or P9303_28301 | -
MNXR15015_i: NTP:pyruvate O2-phosphotransferase | pyruvate + ribonucleoside triphosphate <-> ribonucleoside diphosphate + phosphoenolpyruvate | intracellular | 2.7.1.40 | P9303_15431 | -
MNXR4383_i: ATP:oxaloacetate carboxy-lyase (transphosphorylating;phosphoenolpyruvate-forming) | CO(2) + ADP + phosphoenolpyruvate <-> ATP + oxaloacetate | intracellular | 4.1.1.49 | P9303_22741 | -
MNXR59231_i: (S)-Malate:(acceptor) oxidoreductase | H(+) + FAD + (S)-malate <-> H(+) + FADH2 + oxaloacetate | intracellular | 1.1.5.4, 1.1.99.16 | P9303_20971 | -
MNXR55831_i: GTP:oxaloacetate carboxy-lyase (adding GTP;phosphoenolpyruvate-forming) | H(+) + oxaloacetate + GTP <-> CO(2) + GDP(2-) + phosphoenolpyruvate | intracellular | 4.1.1.32 | P9303_22741 | -
MNXR57656_i: ITP:oxaloacetate carboxy-lyase (adding ITP; phosphoenolpyruvate-forming) | H(+) + CO(2) + phosphoenolpyruvate + IDP <-> ITP(3-) + oxaloacetate | intracellular | 4.1.1.32, 4.1.1.49 | P9303_22741 | -
MNXR4414_i: ATP:pyruvate,water phosphotransferase | H2O + pyruvate + ATP <-> 2 H(+) + AMP + phosphoenolpyruvate + phosphate | intracellular | 2.7.9.2 | P9303_15431 | -
MNXR4175_i: Acetyl-CoA:formate C-acetyltransferase | CoA + pyruvate <-> acetyl-CoA(4-) + formate | intracellular | 1.97.1.4, 2.3.1.54 | P9303_01031 or P9303_01041 or P9303_16211 or P9303_19591 or P9303_19781 or P9303_21291 | -
MNXR3135_i: acetyl-CoA:3-methyl-2-oxobutanoate C-acetyltransferase (thioester-hydrolysing, carboxymethyl-forming) | H2O + acetyl-CoA(4-) + 3-methyl-2-oxobutanoate <-> H(+) + CoA + (2S)-2-isopropylmalate(2-) | intracellular | 2.3.3.13, 4.1.3.12 | P9303_09181 | -
MNXR358_i: Acetyl-CoA:carbon-dioxide ligase (ADP-forming) | H(+) + malonyl-CoA(5-) + ADP + phosphate <-> acetyl-CoA(4-) + ATP + bicarbonate | intracellular | 6.4.1.2 | P9303_00311 or P9303_03221 or P9303_07821 or P9303_17311 | -
MNXR60456_i: enzyme N6-(dihydrolipoyl)lysine:NAD+ oxidoreductase | H(+) + NADH(2-) + Enzyme N6-(lipoyl)lysine <-> dihydrolipoylprotein + NAD(+) | intracellular | 1.8.1.4 | P9303_19781 or P9303_01031 or P9303_01041 or P9303_16211 or P9303_19591 or P9303_21291 | -
MNXR35686_i: Succinate:ubiquinone oxidoreductase | succinate(2-) + Ubiquinone <-> Ubiquinol + fumarate(2-) | intracellular | 1.3.5.1 | P9303_01681 or P9303_01691 or P9303_01701 | -
MNXR2338_i: (S)-malate hydro-lyase (fumarate-forming) | H2O + fumarate(2-) <-> (S)-malate | intracellular | 4.2.1.2 | P9303_04621 | -

Genes: P9303_21711, P9303_01031, P9303_01041, P9303_16211, P9303_19591, P9303_01441, P9303_07681, P9303_08471, P9303_19781, P9303_21291, P9303_15431, P9303_28301, P9303_04621, P9303_09181, P9303_22741, P9303_27731, P9303_08221, P9303_20971, P9303_18991, P9303_00311, P9303_03221, P9303_07821, P9303_17311, P9303_17211, P9303_01681, P9303_01691, P9303_01701